D-Glutamine and D-glutamate metabolism in Leuconostoc carnosum JB16
Subsystem of KBase model GCF_000300135.1, a genome-scale metabolic model of Leuconostoc carnosum JB16. It holds 3 reactions and 3 genes.
The model file names no subsystems; reactions are grouped by the subsystem or pathway that their identifiers have in BiGG, VMH, KEGG or MetaCyc, so a group may be only a fragment of its pathway.

1. UDP-N-acetylmuramate:L-alanine ligase (ADP-forming), EC 6.3.2.8
   ATP + L-Alanine + UDP-MurNAc → ADP + Phosphate + H+ + UDP-N-acetylmuramoyl-L-alanine  (cytosol)
   Genes: C270_RS03255
   KEGG R03193

2. UDP-N-acetylmuramoyl-L-alanine:D-glutamate ligase(ADP-forming), EC 6.3.2.9
   ATP + D-Glutamate + UDP-N-acetylmuramoyl-L-alanine → ADP + Phosphate + H+ + UDP-N-acetylmuramoyl-L-alanyl-D-glutamate  (cytosol)
   Genes: C270_RS05525
   KEGG R02783

3. glutamate racemase, EC 5.1.1.3
   L-Glutamate ⇌ D-Glutamate  (cytosol)
   Genes: C270_RS02755
   KEGG R00260

Genes: C270_RS03255, C270_RS05525, C270_RS02755